One subsystem of Bacillus_thermoamylovorans (opencobra/cobratoolbox), a genome-scale metabolic model of Caldibacillus thermoamylovorans: 3 reactions and 3 genes.

1. 4 hydroxybenzoate carboxy lyase phenol forming
   proton + 4-hydroxybenzoate ⇌ carbon dioxide + Phenol  (cytosol)
   Genes: g.239847.CDS.2524

2. 4-Nitrophenyl phosphate phosphohydrolase
   Water + 4-nitrophenyl phosphate(2-) → proton + hydrogenphosphate + 4-Hydroxynitrobenzene, p-Nitrophenol  (cytosol)
   Genes: g.239847.CDS.230

3. Acylamide aminohydrolase
   Water + Benzamide → Ammonium + benzoate  (cytosol)
   Genes: g.239847.CDS.3443

Genes: g.239847.CDS.2524, g.239847.CDS.230, g.239847.CDS.3443

Subsystem: Aminobenzoate degradation